One subsystem of Path2Models BMID000000142282, a genome-scale metabolic model of Streptococcus thermophilus (strain ND03): 1 reaction and 1 gene.
The model assigns no subsystems; reactions are grouped by the KEGG pathway of their KEGG reaction, so a group may be only a fragment of its pathway. Arrows are two-way because the pipeline did not curate directions.

1. ATP:D-glucose 6-phosphotransferase, EC 2.7.1.1, 2.7.1.2
   H(+) + beta-D-glucose 6-phosphate(2-) + ADP <-> ATP + D-glucopyranose  (intracellular)
   Genes: STND_0717
   KEGG R00299

Subsystem: Butirosin and neomycin biosynthesis